One subsystem of Pseudomonas_mandelii (AuReMe/HoloInteract), a genome-scale metabolic model of Pseudomonas mandelii: 8 reactions and 14 genes.

1. methylenetetrahydrofolate reductase [NAD(P)H]
   a 5-methyltetrahydrofolate + NAD(P)+ <-> a 5,10-methylenetetrahydrofolate + NAD(P)H + H+  (cytosol)
   Genes: K3369_RS29495

2. glycine cleavage system protein R
   glycine + a tetrahydrofolate + NAD+ <-> a 5,10-methylenetetrahydrofolate + ammonium + CO2 + NADH  (cytosol)
   Genes: (K3369_RS24455) or (K3369_RS30245) or (K3369_RS24440) or (K3369_RS28755) or (K3369_RS30240) or (K3369_RS08035)

3. serine hydroxymethyltransferase
   L-serine + a tetrahydrofolate <-> glycine + a 5,10-methylenetetrahydrofolate + H2O  (cytosol)
   Genes: (K3369_RS27175) or (K3369_RS28880)

4. bifunctional methylenetetrahydrofolate dehydrogenase/methenyltetrahydrofolate cyclohydrolase FolD
   a 5,10-methylenetetrahydrofolate + NADP+ <-> a 5,10-methenyltetrahydrofolate + NADPH  (cytosol)
   Genes: K3369_RS10925

5. bifunctional methylenetetrahydrofolate dehydrogenase/methenyltetrahydrofolate cyclohydrolase FolD
   a 5,10-methenyltetrahydrofolate + H2O <-> an N10-formyltetrahydrofolate + H+  (cytosol)
   Genes: K3369_RS10925

6. formyltetrahydrofolate deformylase
   an N10-formyltetrahydrofolate + H2O -> a tetrahydrofolate + formate + H+  (cytosol)
   Genes: (K3369_RS24665) or (K3369_RS28855)

7. 5-formyltetrahydrofolate cyclo-ligase
   a (6S)-5-formyltetrahydrofolate + ATP -> a 5,10-methenyltetrahydrofolate + ADP + phosphate  (cytosol)
   Genes: K3369_RS30300

8. methionine synthase
   a 5-methyltetrahydrofolate + L-homocysteine -> L-methionine + a tetrahydrofolate  (cytosol)
   Genes: K3369_RS17080

Subsystem: folate transformations I